One subsystem of AGORA2 Acinetobacter baumannii ANC 4097, a genome-scale metabolic model of Acinetobacter baumannii ANC 4097, version 2.01: 13 reactions and 13 genes.

1. 3,4-Dihydroxy-2-butanone-4-phosphate synthase, EC 4.1.99.12
   D-ribulose 5-phosphate(2-) => 3,4-dihydroxy-2-butanone 4-phosphate + Formate + H+  (cytosol)
   Genes: 1217638.3."3764_6.peg or 1217638.3.787_6".peg

2. riboflavin synthase, EC 2.5.1.9
   4-(1-D-Ribitylamino)-5-aminouracil + 3,4-dihydroxy-2-butanone 4-phosphate => 6,7-Dimethyl-8-(1-D-ribityl)lumazine + 2 H2O + phosphate  (cytosol)
   Genes: 1217638.3.3765_8.peg

3. riboflavin synthase, EC 2.5.1.9
   2 6,7-Dimethyl-8-(1-D-ribityl)lumazine => 4-(1-D-Ribitylamino)-5-aminouracil + Riboflavin  (cytosol)
   Genes: 1217638.3.260_10.peg

4. Riboflavin Kinase, EC 2.7.1.26
   ATP + Riboflavin => ADP + FMN + H+  (cytosol)
   Genes: 1217638.3.57_17_19.peg

5. FMN Adenylyltransferase, EC 2.7.7.2
   ATP + FMN + H+ => FAD + Diphosphate  (cytosol)
   Genes: 1217638.3.57_17_19.peg

6. FMN reductase, EC 1.5.1.29
   FMN + H+ + NADH => Reduced FMN + NAD+  (cytosol)
   Genes: F912_RS23920

7. diaminohydroxyphosphoribosylaminopryrimidine deaminase (25drapp), EC 3.5.4.26
   2,5-Diamino-6-(ribosylamino)-4-(3H)-pyrimidinone 5-phosphate + H2O + H+ => 5-Amino-6-(5-phosphoribosylamino)uracil + Ammonium  (cytosol)
   Genes: 1217638.3.258_2_5.peg

8. 5-amino-6-(5-phosphoribosylamino)uracil reductase, EC 1.1.1.193
   5-Amino-6-(5-phosphoribosylamino)uracil + H+ + NADPH => 5-Amino-6-(5-phosphoribitylamino)uracil + NADP+  (cytosol)
   Genes: 1217638.3.258_2_5.peg

9. pyrimidine phosphatase, EC 3.1.3.-
   5-Amino-6-(5-phosphoribitylamino)uracil + H2O => 4-(1-D-Ribitylamino)-5-aminouracil + phosphate  (cytosol)

10. GTP cyclohydrolase II, EC 3.5.4.25
   GTP + 3 H2O => 2,5-Diamino-6-hydroxy-4-(5-phosphoribosylamino)-pyrimidine + Formate + 2 H+ + Diphosphate  (cytosol)
   Genes: 1217638.3."3489.peg or 1217638.3.3764_6".peg

11. diaminohydroxyphosphoribosylaminopyrimidine deaminase, EC 3.5.4.26
   2,5-Diamino-6-hydroxy-4-(5-phosphoribosylamino)-pyrimidine + H2O + H+ => 5-Amino-6-(5-phosphoribosylamino)uracil + Ammonium  (cytosol)
   Genes: F912_RS07000 and F912_RS07000

12. GTP diphosphokinase, EC 2.7.6.5
   ATP + GTP => AMP + Guanosine 3-diphosphate 5-triphosphate + H+  (cytosol)
   Genes: F912_RS08735 or F912_RS23285

13. 5-Nucleotidase (dTMP), EC 3.1.3.35, 3.1.3.5, 3.1.3.89
   H2O + NMN => phosphate + N-Ribosylnicotinamide  (cytosol)
   Genes: F912_RS15175

Subsystem: Vitamin B2 metabolism